Alternate Carbon, Levulinate Metabolism in an organism or community that the file does not name
Subsystem of SRR9206389.asm1 (Gibbons-Lab/2021_microbiome_course_data), a genome-scale metabolic model of an organism or community that the file does not name. It holds 7 reactions and 2 genes.
The model file names no subsystems; reactions are grouped by the subsystem or pathway that their identifiers have in BiGG, VMH, KEGG or MetaCyc, so a group may be only a fragment of its pathway.

reaction | equation | compartment | EC | gene rule | PMID
Levulinate CoA ligase | 4 Oxopentanoate + ATP + Coenzyme A → 4 Oxopentanoyl CoA + AMP + Diphosphate | cytosol | - | k141_93_53 | -
4 Oxopentanoyl CoA 4 dehydrogenase (NAD) | 4 Oxopentanoyl CoA + H+ + Nicotinamide adenine dinucleotide - reduced → 4 Hydroxypentanoyl CoA + Nicotinamide adenine dinucleotide | cytosol | - | k141_40_57 | -
4 Hydroxypentanoyl CoA kinase | 4 Hydroxypentanoyl CoA + ATP → 4 Phosphooxypentanoyl CoA + ADP + H+ | cytosol | - | - | -
4 (Phosphooxy pentanoyl CoA mutase | 4 Phosphooxypentanoyl CoA → 3 Pentenoyl CoA + Phosphate | cytosol | - | - | -
4 (Phosphooxy pentanoyl CoA mutase | 3 Pentenoyl CoA ⇌ 2 Pentenoyl CoA | cytosol | - | - | -
4 (Phosphooxy pentanoyl CoA mutase | 2 Pentenoyl CoA + H2O → 3-Hydroxypentoyl-CoA | cytosol | - | - | -
4 Oxopentanoyl CoA 4 dehydrogenase (NADP) | 4 Oxopentanoyl CoA + H+ + Nicotinamide adenine dinucleotide phosphate - reduced → 4 Hydroxypentanoyl CoA + Nicotinamide adenine dinucleotide phosphate | cytosol | - | k141_40_57 | -

Genes: k141_40_57, k141_93_53